iCTH665 (maranasgroup/iCTH669): Membrane Lipid Metabolism
Organism: an organism or community that the file does not name
11 reactions and 7 genes.
The model file names no subsystems; reactions are grouped by the subsystem or pathway that their identifiers have in BiGG, VMH, KEGG or MetaCyc, so a group may be only a fragment of its pathway.

1. 3-hydroxyacyl-CoA dehydratase (3-hydroxydodecanoyl-CoA) (ECOAH5), EC 4.2.1.17, 4.2.1.74
   S 3 Hydroxydodecanoyl CoA c <-> H2O_c + 2E Dodecenoyl CoA c  (cytosol)
   Genes: GenBank_Enoyl__CoA_hydratase/isomerase_Clo1313_2312

2. Acetyl-CoA carboxylase (ACCOAC), EC 6.4.1.2
   Acetyl CoA c + ATP_c + CO2_c + H2O_c -> ADP_c + 2 H plus c + Malonyl CoA c + Phosphate_c  (cytosol)
   Genes: GenBank_carboxyl_transferase_Clo1313_1526

3. 3-hydroxyacyl-CoA dehydratase (3-hydroxybutanoyl-CoA) (ECOAH1), EC 4.2.1.17, 4.2.1.55
   Crotonyl CoA c + H2O_c + H plus c <-> 3 Hydroxybutanoyl CoA c  (cytosol)
   Genes: GenBank_Enoyl__CoA_hydratase/isomerase_Clo1313_2312

4. Beta-ketoacyl-ACP synthase (KAS14), EC 2.3.1.41, 2.3.1.85, 2.3.1.86, 2.3.1.179
   Acetyl ACP c + H plus c + Malonyl acyl carrierprotein c -> acyl carrier protein (ACP) + Acetoacetyl ACP c + CO2_c  (cytosol)
   Genes: GenBank_3__oxoacyl__acyl__carrier__protein_synthase_2_Clo1313_1285 or GenBank_3__oxoacyl__acyl__carrier__protein_synthase_III_Clo1313_1281 or GenBank_Beta__ketoacyl__acyl__carrier__protein_synthase_I_Clo1313_2100 or GenBank_Beta__ketoacyl__acyl__carrier__protein_synthase_I_Clo1313_2102

5. Acetyl-CoA ACP transacylase (ACOATA), EC 2.3.1.38, 2.3.1.85, 2.3.1.86, 2.3.1.180
   acyl carrier protein (ACP) + Acetyl CoA c -> Acetyl ACP c + CoA_c  (cytosol)
   Genes: GenBank_3__oxoacyl__acyl__carrier__protein_synthase_III_Clo1313_1281 or GenBank_Beta__ketoacyl__acyl__carrier__protein_synthase_I_Clo1313_2100 or GenBank_Beta__ketoacyl__acyl__carrier__protein_synthase_I_Clo1313_2102

6. Malonyl-CoA-ACP transacylase (MCOATA), EC 2.3.1.39, 2.3.1.85, 2.3.1.86
   acyl carrier protein (ACP) + Malonyl CoA c -> CoA_c + Malonyl acyl carrierprotein c  (cytosol)
   Genes: GenBank_malonyl_CoA__acyl_carrier_protein_transacylase_Clo1313_1282

7. 3 hydroxyacyl CoA dehydratase  3 hydroxyhexadecanoyl CoA (ECOAH7), EC 4.2.1.17, 4.2.1.74
   S 3 Hydroxyhexadecanoyl CoA c <-> H2O_c + 2E Hexadecenoyl CoA c  (cytosol)
   Genes: GenBank_Enoyl__CoA_hydratase/isomerase_Clo1313_2312

8. 3-hydroxyacyl-CoA dehydratase (3-hydroxytetradecanoyl-CoA) (ECOAH6), EC 4.2.1.17, 4.2.1.74
   S 3 Hydroxytetradecanoyl CoA c <-> H2O_c + 2E Tetradecenoyl CoA c  (cytosol)
   Genes: GenBank_Enoyl__CoA_hydratase/isomerase_Clo1313_2312

9. 3 hydroxyacyl CoA dehydratase  3 hydroxydecanoyl CoA (ECOAH4), EC 4.2.1.17, 4.2.1.74
   S Hydroxydecanoyl CoA c <-> 2E Decenoyl CoA c + H2O_c  (cytosol)
   Genes: GenBank_Enoyl__CoA_hydratase/isomerase_Clo1313_2312

10. 3-hydroxyacyl-CoA dehydratase (3-hydroxyoctanoyl-CoA) (ECOAH3), EC 4.2.1.17, 4.2.1.74
   S Hydroxyoctanoyl CoA c <-> H2O_c + 2E Octenoyl CoA c  (cytosol)
   Genes: GenBank_Enoyl__CoA_hydratase/isomerase_Clo1313_2312

11. 3-hydroxyacyl-CoA dehydratase (3-hydroxyhexanoyl-CoA) (ECOAH2), EC 4.2.1.17, 4.2.1.74
   S Hydroxyhexanoyl CoA c <-> H2O_c + 2E Hexenoyl CoA c  (cytosol)
   Genes: GenBank_Enoyl__CoA_hydratase/isomerase_Clo1313_2312